One subsystem of AGORA2 Blautia sp YL58, a genome-scale metabolic model of Blautia sp YL58, version 2.01: 12 reactions and 20 genes.

1. aspartate kinase, irreversible
   L-aspartate + ATP -> 4-Phospho-L-aspartate + ADP  (cytosol)
   Genes: A4V09_RS12295 or A4V09_RS05030

2. aspartate-semialdehyde dehydrogenase, EC 1.2.1.11
   L-Aspartate 4-semialdehyde + NADP+ + phosphate <-> 4-Phospho-L-aspartate + H+ + NADPH  (cytosol)
   Genes: A4V09_RS04450

3. Choline sulfate sulfohydrolase, EC 3.1.6.6
   Choline sulfate + H2O -> Choline + H+ + sulfate  (cytosol)
   Genes: A4V09_RS12425

4. Glycine Hydroxymethyltransferase, Reversible, EC 2.1.2.1
   L-serine + 5,6,7,8-Tetrahydrofolate <-> Glycine + H2O + 5,10-Methylenetetrahydrofolate  (cytosol)
   Genes: A4V09_RS16560

5. Threonine Aldolase, EC 4.1.2.5
   L-threonine <-> Acetaldehyde + Glycine  (cytosol)
   Genes: A4V09_RS21265 or A4V09_RS17515

6. homoserine dehydrogenase (NADH), EC 1.1.1.3
   L-homoserine + NAD+ <-> L-Aspartate 4-semialdehyde + H+ + NADH  (cytosol)
   Genes: A4V09_RS23100 or A4V09_RS10410

7. homoserine dehydrogenase (NADPH), EC 1.1.1.3
   L-homoserine + NADP+ <-> L-Aspartate 4-semialdehyde + H+ + NADPH  (cytosol)
   Genes: A4V09_RS23100 or A4V09_RS10410

8. 3-Phospho-D-glycerateNAD+ 2-oxidoreductase, EC 1.1.1.95
   3-Phospho-D-glycerate + NAD+ <-> 3-phosphonatooxypyruvate(3-) + H+ + NADH  (cytosol)
   Genes: A4V09_RS12710 or A4V09_RS19495 or A4V09_RS12175 or A4V09_RS14855 or A4V09_RS20320 or A4V09_RS12660 or A4V09_RS04230

9. Phosphoserine Transaminase, EC 2.6.1.52
   3-phosphonatooxypyruvate(3-) + L-glutamate -> 2-Oxoglutarate + O-Phospho-L-serine  (cytosol)
   Genes: A4V09_RS04225

10. d_Serine deaminase, EC 4.3.1.18
   D-serine -> Ammonium + Pyruvate  (cytosol)
   Genes: A4V09_RS14120

11. Threonine Synthase, EC 4.2.3.1
   H2O + O-phosphonato-L-homoserine(2-) -> phosphate + L-threonine  (cytosol)
   Genes: A4V09_RS08555

12. L-Threonine Deaminase, EC 4.3.1.19
   L-threonine -> 2-Oxobutanoate + Ammonium  (cytosol)
   Genes: A4V09_RS05175

Genes: A4V09_RS04450, A4V09_RS12295, A4V09_RS05030, A4V09_RS12425, A4V09_RS16560, A4V09_RS23100, A4V09_RS10410, A4V09_RS12710, A4V09_RS19495, A4V09_RS12175, A4V09_RS14855, A4V09_RS20320, A4V09_RS12660, A4V09_RS04230, A4V09_RS04225, A4V09_RS14120, A4V09_RS21265, A4V09_RS17515, A4V09_RS05175, A4V09_RS08555

Subsystem: Glycine, serine, alanine, and threonine metabolism